BiGGr 2605619_6: Nucleotide Metabolism
Organism: Escherichia coli O16:H48 (genome 2605619.6)
9 reactions and 9 genes.
The model file names no subsystems; reactions are grouped by the subsystem or pathway that their identifiers have in BiGG, VMH, KEGG or MetaCyc, so a group may be only a fragment of its pathway.

1. cytidine kinase (GTP) (CYTDK2_1)
   cytidine + GTP(4-) => cytidine 5'-monophosphate(2-) + GDP(3-) + hydron  (cytosol)
   Genes: KBFNKLDD_01645
   Rhea 28162

2. deoxyuridine phosphorylase (DURIPP_1)
   2'-deoxyuridine + hydrogenphosphate <=> 2-deoxy-alpha-D-ribose 1-phosphate(2-) + uracil  (cytosol)
   Genes: KBFNKLDD_03776 or KBFNKLDD_03774
   Rhea 22824

3. purine-nucleoside phosphorylase (Deoxyadenosine) (PUNP2_1)
   2'-deoxyadenosine + hydrogenphosphate <=> 2-deoxy-alpha-D-ribose 1-phosphate(2-) + adenine  (cytosol)
   Genes: KBFNKLDD_03774
   Rhea 27742

4. uridine kinase (ATP:Uridine) (URIK1_1)
   ATP(4-) + uridine => ADP(3-) + hydron + uridine 5'-monophosphate(2-)  (cytosol)
   Genes: KBFNKLDD_01645
   Rhea 16825

5. Nucleoside triphosphate pyrophosphorylase (gtp) (NTPP2_1)
   GTP(4-) + water => guanosine 5'-monophosphate(2-) + hydron + diphosphate(3-)  (cytosol)
   Genes: KBFNKLDD_03660 or KBFNKLDD_00930
   Rhea 29391

6. ADPribose diphosphatase (ADPRDP_1)
   ADP-D-ribose(2-) + water => adenosine 5'-monophosphate(2-) + 2 hydron + D-ribofuranose 5-phosphate(2-)  (cytosol)
   Genes: KBFNKLDD_00317 or KBFNKLDD_00683
   Rhea 10412

7. Nucleoside triphosphate pyrophosphorylase (itp) (NTPP9_1)
   water + ITP(4-) => hydron + IMP(2-) + diphosphate(3-)  (cytosol)
   Genes: KBFNKLDD_00760
   Rhea 29399

8. Nucleoside triphosphate pyrophosphorylase (xtp) (NTPP11_1)
   water + XTP(4-) => hydron + diphosphate(3-) + 5'-xanthylate(2-)  (cytosol)
   Genes: KBFNKLDD_00760
   Rhea 28610

9. pyridoxamine kinase (ATPX5P)
   ATP(4-) + pyridoxaminium(1+) => ADP(3-) + hydron + pyridoxamine 5'-phosphate(1-)  (cytosol)
   Genes: KBFNKLDD_01283
   Rhea 25104

Genes: KBFNKLDD_01645, KBFNKLDD_03776, KBFNKLDD_03774, KBFNKLDD_03660, KBFNKLDD_00930, KBFNKLDD_00317, KBFNKLDD_00683, KBFNKLDD_00760, KBFNKLDD_01283